Azoarcus sp. EbN1 SEED model (ModelSEED/ProjectNotebooks): pyrimidine conversions
Organism: Aromatoleum aromaticum EbN1
16 reactions and 9 genes.

reaction | equation | compartment | EC | gene rule | PMID
ATP:CMP phosphotransferase | ATP + CMP <-> ADP + CDP | cytosol | 2.7.4.14 | peg.1422 | -
ATP:nucleoside-diphosphate phosphatransferase | ATP + CDP <-> ADP + CTP | cytosol | 2.7.4.6 | peg.1992 | -
UTP:ammonia ligase(ADP-forming) | ATP + NH3 + UTP <-> ADP + Phosphate + CTP + 2 H+ | cytosol | 6.3.4.2 | peg.3523 | -
CTP aminohydrolase | H2O + CTP + H+ -> NH3 + UTP | cytosol | 3.5.4.13 | peg.2800 | -
UTP:ammonia ligase(ADP-forming) | H2O + ATP + L-Glutamine + UTP -> ADP + Phosphate + L-Glutamate + CTP + 2 H+ | cytosol | 6.3.4.2 | peg.3523 | -
ATP:nucleoside-diphosphate phosphatransferase | ATP + UDP <-> ADP + UTP | cytosol | 2.7.4.6 | peg.1992 | -
ATP:nucleoside-diphosphate phosphatransferase | ATP + IDP <-> ADP + ITP | cytosol | 2.7.4.6 | peg.1992 | -
5,10-Methylenetetrahydrofolate:dUMP C-methyltransferase | 5-10-Methylenetetrahydrofolate + dUMP -> dTMP + Dihydrofolate | cytosol | 2.1.1.45 | peg.2804 | -
ATP:dTMP phosphotransferase | ATP + dTMP <-> ADP + dTDP | cytosol | 2.7.4.9 | peg.3081 | -
ATP:nucleoside-diphosphate phosphatransferase | ATP + dTDP <-> ADP + TTP | cytosol | 2.7.4.6 | peg.1992 | -
TRDR | NADPH + H+ + trdox <-> NADP + trdrd | cytosol | 1.8.1.9 | (peg.1042) or (peg.4013) | -
ATP:CMP phosphotransferase | ATP + dCMP <-> ADP + dCDP | cytosol | 2.7.4.14 | peg.1422 | -
ATP:nucleoside-diphosphate phosphatransferase | ATP + dCDP <-> ADP + dCTP | cytosol | 2.7.4.6 | peg.1992 | -
dCTP aminohydrolase | H2O + H+ + dCTP -> NH3 + dUTP | cytosol | 3.5.4.13 | peg.2800 | -
ATP:nucleoside-diphosphate phosphatransferase | ATP + dUDP <-> ADP + dUTP | cytosol | 2.7.4.6 | peg.1992 | -
UMP:pyrophosphate phosphoribosyltransferase | Uracil + PRPP -> PPi + UMP | cytosol | 2.4.2.9 | peg.392 | -

Genes: peg.3081, peg.1422, peg.1992, peg.2804, peg.1042, peg.4013, peg.2800, peg.3523, peg.392